AGORA2 Lachnoclostridium nov ERR1022392: Respiration
Organism: Lachnoclostridium nov ERR1022392
6 reactions and 20 genes.
Reactions are grouped by the subsystem they have in other AGORA2 strains.

1. ATP synthase (four protons for one ATP) (ATPS4), EC 3.6.3.14
   ADP [cytoplasm] + 4 H+ [extracellular] + phosphate [cytoplasm] => ATP [cytoplasm] + H2O [cytoplasm] + 3 H+ [cytoplasm]
   Genes: unknown genes and (ERR1022392.contigs.RAST.CDS.2092 or ERR1022392.contigs.RAST.CDS.3519) and (ERR1022392.contigs.RAST.CDS.961 or ERR1022392.contigs.RAST.CDS.2094) and unknown gene and (ERR1022392.contigs.RAST.CDS.3520 or ERR1022392.contigs.RAST.CDS.2091) and (ERR1022392.contigs.RAST.CDS.2090 or ERR1022392.contigs.RAST.CDS.3521) and unknown gene and ERR1022392.contigs.RAST.CDS.2093

2. cytochrome oxidase bd (ubiquinol-8: 2 protons) (CYTBD), EC 1.10.3.14
   2 H+ [cytoplasm] + 0.5 O2 [cytoplasm] + Ubiquinol-8 [cytoplasm] => H2O [cytoplasm] + 2 H+ [extracellular] + Ubiquinone-8 [cytoplasm]
   Genes: unknown genes and (ERR1022392.contigs.RAST.CDS.4255 or ERR1022392.contigs.RAST.CDS.453 or ERR1022392.contigs.RAST.CDS.2642) and (ERR1022392.contigs.RAST.CDS.2702 or ERR1022392.contigs.RAST.CDS.2643)

3. hydrogenase (ubiquinone-8: 2 protons) (HYD1), EC 1.12.99.6
   Hydrogen [cytoplasm] + 2 H+ [cytoplasm] + Ubiquinone-8 [cytoplasm] => 2 H+ [extracellular] + Ubiquinol-8 [cytoplasm]
   Genes: unknown genes and (ERR1022392.contigs.RAST.CDS.2035 or ERR1022392.contigs.RAST.CDS.3518) and unknown genes

4. NADH dehydrogenase (ubiquinone-8 & 3.5 protons) (NADH6), EC 1.6.5.3
   4.5 H+ [cytoplasm] + NADH [cytoplasm] + Ubiquinone-8 [cytoplasm] => 3.5 H+ [extracellular] + NAD+ [cytoplasm] + Ubiquinol-8 [cytoplasm]
   Genes: unknown genes and (ERR1022392.contigs.RAST.CDS.98 or ERR1022392.contigs.RAST.CDS.99)

5. nitrite Reductase (NADH) (NTRIR2x), EC 1.7.1.15
   5 H+ + 3 NADH + Nitrite => 2 H2O + 3 NAD+ + Ammonium  (cytoplasm)
   Genes: ERR1022392.contigs.RAST.CDS.3304 or ERR1022392.contigs.RAST.CDS.3303

6. Nitrite reductase (NADP) (NTRIR2y), EC 1.7.1.4
   5 H+ + 3 NADPH + Nitrite => 2 H2O + 3 NADP+ + Ammonium  (cytoplasm)
   Genes: ERR1022392.contigs.RAST.CDS.3304 or ERR1022392.contigs.RAST.CDS.3303

Genes: ERR1022392.contigs.RAST.CDS.2092, ERR1022392.contigs.RAST.CDS.3519, ERR1022392.contigs.RAST.CDS.961, ERR1022392.contigs.RAST.CDS.2094, ERR1022392.contigs.RAST.CDS.3520, ERR1022392.contigs.RAST.CDS.2091, ERR1022392.contigs.RAST.CDS.2090, ERR1022392.contigs.RAST.CDS.3521, ERR1022392.contigs.RAST.CDS.2093, ERR1022392.contigs.RAST.CDS.4255, ERR1022392.contigs.RAST.CDS.453, ERR1022392.contigs.RAST.CDS.2642, ERR1022392.contigs.RAST.CDS.2702, ERR1022392.contigs.RAST.CDS.2643, ERR1022392.contigs.RAST.CDS.2035, ERR1022392.contigs.RAST.CDS.3518, ERR1022392.contigs.RAST.CDS.98, ERR1022392.contigs.RAST.CDS.99, ERR1022392.contigs.RAST.CDS.3304, ERR1022392.contigs.RAST.CDS.3303